Biosynthesis of cofactors - Delftia acidovorans (part 1 of 2)
KEGG pathway dac01240
Organism: Delftia acidovorans (Prokaryotes > Bacteria > Betaproteobacteria > Delftia)
Projected from a reference pathway through KEGG orthologs, so not all of it need apply to this organism.
Class: Pathway map

Heme biosynthesis, plants and bacteria, glutamate => heme (module M00121, complete in this genome)
(1) L-Glutamate => L-Glutamyl-tRNA(Glu). tRNA(Glu) + L-Glutamate + ATP <=> L-Glutamyl-tRNA(Glu) + Diphosphate + AMP (R05578, EC 6.1.1.17). Catalysed by glutamyl-tRNA synthetase: Daci_4767.
(2) L-Glutamyl-tRNA(Glu) => (S)-4-Amino-5-oxopentanoate. L-Glutamyl-tRNA(Glu) + NADPH + H+ <=> (S)-4-Amino-5-oxopentanoate + tRNA(Glu) + NADP+ (R04109, EC 1.2.1.70). Catalysed by glutamyl-tRNA reductase: Daci_5475.
(3) (S)-4-Amino-5-oxopentanoate => 5-Aminolevulinate. 5-Aminolevulinate <=> (S)-4-Amino-5-oxopentanoate (R02272, EC 5.4.3.8). Catalysed by glutamate-1-semialdehyde 2,1-aminomutase: Daci_1569.
(4) 5-Aminolevulinate => Porphobilinogen. 2 5-Aminolevulinate <=> Porphobilinogen + 2 H2O (R00036, EC 4.2.1.24). Catalysed by porphobilinogen synthase: Daci_0380.
(5) Porphobilinogen => Hydroxymethylbilane. 4 Porphobilinogen + H2O <=> Hydroxymethylbilane + 4 Ammonia (R00084, EC 2.5.1.61). Catalysed by hydroxymethylbilane synthase: Daci_2232.
(6) Hydroxymethylbilane => Uroporphyrinogen III. Hydroxymethylbilane <=> Uroporphyrinogen III + H2O (R03165, EC 4.2.1.75). Catalysed by uroporphyrinogen-III synthase: Daci_2231.
(7) Uroporphyrinogen III => Coproporphyrinogen III. Uroporphyrinogen III <=> Coproporphyrinogen III + 4 CO2 (R03197, EC 4.1.1.37). Catalysed by uroporphyrinogen decarboxylase: Daci_0566.
(8) Coproporphyrinogen III => Protoporphyrinogen IX. Coproporphyrinogen III + Oxygen <=> Protoporphyrinogen IX + 2 CO2 + 2 H2O (R03220, EC 1.3.3.3). Catalysed by coproporphyrinogen III oxidase: Daci_3523. Alternatively: Coproporphyrinogen III + 2 S-Adenosyl-L-methionine <=> Protoporphyrinogen IX + 2 CO2 + 2 L-Methionine + 2 5'-Deoxyadenosine (R06895, EC 1.3.98.3). Catalysed by oxygen-independent coproporphyrinogen III oxidase: Daci_1478, Daci_2783.
(9) Protoporphyrinogen IX => Protoporphyrin. Protoporphyrinogen IX + 3 Acceptor <=> Protoporphyrin + 3 Reduced acceptor (R12605, EC 1.3.99.-). Catalysed by protoporphyrinogen IX oxidase: Daci_0381.
(10) Protoporphyrin => Heme. Protoporphyrin + Fe2+ <=> Heme + 2 H+ (R00310, EC 4.98.1.1). Catalysed by protoporphyrin/coproporphyrin ferrochelatase: Daci_2562.

Cobalamin biosynthesis, aerobic, uroporphyrinogen III => precorrin 2 => cobyrinate a,c-diamide (module M00925, complete in this genome)
(1) Uroporphyrinogen III => Precorrin 2. 2 S-Adenosyl-L-methionine + Uroporphyrinogen III <=> 2 S-Adenosyl-L-homocysteine + Precorrin 2 (R03194, EC 2.1.1.107). Catalysed by uroporphyrin-III C-methyltransferase: Daci_2368; uroporphyrin-III C-methyltransferase: Daci_2230.
(2) Precorrin 2 => Precorrin 3A. S-Adenosyl-L-methionine + Precorrin 2 <=> S-Adenosyl-L-homocysteine + Precorrin 3A + H+ (R03948, EC 2.1.1.130). Catalysed by precorrin-2/cobalt-factor-2 C20-methyltransferase: Daci_5849.
(3) Precorrin 3A => Precorrin 3B. Precorrin 3A + Oxygen + NADH + H+ <=> Precorrin 3B + NAD+ + H2O (R05217, EC 1.14.13.83). Catalysed by precorrin-3B synthase: Daci_5851.
(4) Precorrin 3B => Precorrin 4. S-Adenosyl-L-methionine + Precorrin 3B <=> S-Adenosyl-L-homocysteine + Precorrin 4 (R05180, EC 2.1.1.131). Catalysed by precorrin-3B C17-methyltransferase / cobalt-factor III methyltransferase: Daci_5848.
(5) Precorrin 4 => Precorrin 5. S-Adenosyl-L-methionine + Precorrin 4 <=> S-Adenosyl-L-homocysteine + Precorrin 5 (R05181, EC 2.1.1.133). Catalysed by precorrin-4/cobalt-precorrin-4 C11-methyltransferase: Daci_5844.
(6) Precorrin 5 => Precorrin 6X. Precorrin 6X + Acetate + S-Adenosyl-L-homocysteine <=> Precorrin 5 + S-Adenosyl-L-methionine + H2O (R05219, EC 2.1.1.152). Catalysed by precorrin-6A synthase: Daci_5843.
(7) Precorrin 6X => Precorrin 6Y. Precorrin 6Y + NADP+ <=> Precorrin 6X + NADPH + H+ (R05150, EC 1.3.1.54). Catalysed by precorrin-6A/cobalt-precorrin-6A reductase: Daci_5847.
(8) Precorrin 6Y => Precorrin 8X. 2 S-Adenosyl-L-methionine + Precorrin 6Y <=> 2 S-Adenosyl-L-homocysteine + Precorrin 8X + CO2 (R05149, EC 2.1.1.132). Catalysed by precorrin-6B C5,15-methyltransferase / cobalt-precorrin-6B C5,C15-methyltransferase: Daci_5846.
(9) Precorrin 8X <=> Hydrogenobyrinate (R05177, EC 5.4.99.61). Catalysed by precorrin-8X/cobalt-precorrin-8 methylmutase: Daci_5850.
(10) Hydrogenobyrinate => Hydrogenobyrinate a,c diamide. Hydrogenobyrinate + 2 L-Glutamine + 2 ATP + 2 H2O <=> Hydrogenobyrinate a,c diamide + 2 Orthophosphate + 2 L-Glutamate + 2 ADP (R05224, EC 6.3.5.9). Catalysed by cobyrinic acid a,c-diamide synthase: Daci_2790.
(11) Hydrogenobyrinate a,c diamide => Cob(II)yrinate a,c diamide. Hydrogenobyrinate a,c diamide + Cobalt ion + ATP + H2O <=> Cob(II)yrinate a,c diamide + Orthophosphate + ADP + H+ (R05227, EC 6.6.1.2). Catalysed by cobaltochelatase CobN: Daci_5746; cobaltochelatase CobS: Daci_1994; cobaltochelatase CobT: Daci_1995.

Cobalamin biosynthesis, cobyrinate a,c-diamide => cobalamin (module M00122, complete in this genome)
(1) Cob(II)yrinate a,c diamide => Adenosyl cobyrinate a,c diamide. 2 ATP + 2 Cob(II)yrinate a,c diamide + [Reduced NADPH---hemoprotein reductase] <=> 2 Triphosphate + 2 Adenosyl cobyrinate a,c diamide + [Oxidized NADPH---hemoprotein reductase] (R12184, EC 2.5.1.17). Catalysed by cob(I)alamin adenosyltransferase: Daci_0066; cob(I)alamin adenosyltransferase: Daci_2802.
(2) Adenosyl cobyrinate a,c diamide => Adenosyl cobyrinate hexaamide. Adenosyl cobyrinate a,c diamide + 4 L-Glutamine + 4 ATP + 4 H2O <=> Adenosyl cobyrinate hexaamide + 4 L-Glutamate + 4 Orthophosphate + 4 ADP (R05225, EC 6.3.5.10). Catalysed by adenosylcobyric acid synthase: Daci_2806.
(3) Adenosyl cobyrinate hexaamide => Adenosyl cobinamide. ATP + Adenosyl cobyrinate hexaamide + (R)-1-Aminopropan-2-ol <=> ADP + Orthophosphate + Adenosyl cobinamide (R07302, EC 6.3.1.10). Catalysed by adenosylcobinamide-phosphate synthase: Daci_2804, Daci_5340.
(4) Adenosyl cobinamide => Adenosyl cobinamide phosphate. Adenosyl cobinamide + ATP <=> Adenosyl cobinamide phosphate + ADP (R05221, EC 2.7.1.156). Catalysed by adenosylcobinamide kinase / adenosylcobinamide-phosphate guanylyltransferase: Daci_2791. Alternatively: Adenosyl cobinamide + GTP <=> Adenosyl cobinamide phosphate + GDP (R06558, EC 2.7.1.156). Catalysed by adenosylcobinamide kinase / adenosylcobinamide-phosphate guanylyltransferase: Daci_2791.
- Alternative to steps 3-4: Adenosyl cobyrinate hexaamide => Adenosyl cobinamide phosphate. Adenosyl cobyrinate hexaamide + D-1-Aminopropan-2-ol O-phosphate + ATP <=> Adenosyl cobinamide phosphate + ADP + Orthophosphate (R06529, EC 6.3.1.10). Catalysed by adenosylcobinamide-phosphate synthase: Daci_2804, Daci_5340.
(5) Adenosyl cobinamide phosphate => Adenosine-GDP-cobinamide. Adenosyl cobinamide phosphate + GTP <=> Adenosine-GDP-cobinamide + Diphosphate (R05222, EC 2.7.7.62). Catalysed by adenosylcobinamide kinase / adenosylcobinamide-phosphate guanylyltransferase: Daci_2791.
(6) New starting compound: Dimethylbenzimidazole => N1-(5-Phospho-alpha-D-ribosyl)-5,6-dimethylbenzimidazole. Nicotinate D-ribonucleotide + Dimethylbenzimidazole <=> Nicotinate + N1-(5-Phospho-alpha-D-ribosyl)-5,6-dimethylbenzimidazole + H+ (R04148, EC 2.4.2.21). Catalysed by nicotinate-nucleotide--dimethylbenzimidazole phosphoribosyltransferase: Daci_2816.
(7) N1-(5-Phospho-alpha-D-ribosyl)-5,6-dimethylbenzimidazole => alpha-Ribazole. N1-(5-Phospho-alpha-D-ribosyl)-5,6-dimethylbenzimidazole + H2O <=> alpha-Ribazole + Orthophosphate (R04594, EC 3.1.3.73). Catalysed by alpha-ribazole phosphatase: Daci_5687.
(8) Adenosine-GDP-cobinamide + alpha-Ribazole => Cobamide coenzyme. Cobamide coenzyme + GMP <=> Adenosine-GDP-cobinamide + alpha-Ribazole (R05223, EC 2.7.8.26). Catalysed by adenosylcobinamide-GDP ribazoletransferase: Daci_5686.

Riboflavin biosynthesis, plants and bacteria, GTP => riboflavin/FMN/FAD (module M00125, complete in this genome)
(1) GTP => 2,5-Diamino-6-(5-phospho-D-ribosylamino)pyrimidin-4(3H)-one. GTP + 4 H2O <=> Formate + 2,5-Diamino-6-(5-phospho-D-ribosylamino)pyrimidin-4(3H)-one + 2 Orthophosphate (R00425, EC 3.5.4.25). Catalysed by 3,4-dihydroxy 2-butanone 4-phosphate synthase / GTP cyclohydrolase II: Daci_2468.
(2) 2,5-Diamino-6-(5-phospho-D-ribosylamino)pyrimidin-4(3H)-one => 5-Amino-6-(5'-phosphoribosylamino)uracil. 2,5-Diamino-6-(5-phospho-D-ribosylamino)pyrimidin-4(3H)-one + H2O <=> 5-Amino-6-(5'-phosphoribosylamino)uracil + Ammonia (R03459, EC 3.5.4.26). Catalysed by diaminohydroxyphosphoribosylaminopyrimidine deaminase / 5-amino-6-(5-phosphoribosylamino)uracil reductase: Daci_5199.
(3) 5-Amino-6-(5'-phosphoribosylamino)uracil => 5-Amino-6-(5'-phospho-D-ribitylamino)uracil. 5-Amino-6-(5'-phospho-D-ribitylamino)uracil + NADP+ <=> 5-Amino-6-(5'-phosphoribosylamino)uracil + NADPH + H+ (R03458, EC 1.1.1.193). Catalysed by diaminohydroxyphosphoribosylaminopyrimidine deaminase / 5-amino-6-(5-phosphoribosylamino)uracil reductase: Daci_5199.
(4) 5-Amino-6-(5'-phospho-D-ribitylamino)uracil => 5-Amino-6-(1-D-ribitylamino)uracil. 5-Amino-6-(5'-phospho-D-ribitylamino)uracil + H2O <=> 5-Amino-6-(1-D-ribitylamino)uracil + Orthophosphate (R07280, EC 3.1.3.104). Catalysed by FMN hydrolase / 5-amino-6-(5-phospho-D-ribitylamino)uracil phosphatase: Daci_2563.
(5) New starting compound: D-Ribulose 5-phosphate => L-3,4-Dihydroxybutan-2-one 4-phosphate. D-Ribulose 5-phosphate <=> L-3,4-Dihydroxybutan-2-one 4-phosphate + Formate (R07281, EC 4.1.99.12). Catalysed by 3,4-dihydroxy 2-butanone 4-phosphate synthase / GTP cyclohydrolase II: Daci_2468.
(6) 5-Amino-6-(1-D-ribitylamino)uracil + L-3,4-Dihydroxybutan-2-one 4-phosphate => 6,7-Dimethyl-8-(D-ribityl)lumazine. 5-Amino-6-(1-D-ribitylamino)uracil + L-3,4-Dihydroxybutan-2-one 4-phosphate <=> 6,7-Dimethyl-8-(D-ribityl)lumazine + 2 H2O + Orthophosphate (R04457, EC 2.5.1.78). Catalysed by 6,7-dimethyl-8-ribityllumazine synthase: Daci_2196, Daci_2467.
(7) 6,7-Dimethyl-8-(D-ribityl)lumazine => Riboflavin. 2 6,7-Dimethyl-8-(D-ribityl)lumazine <=> Riboflavin + 5-Amino-6-(1-D-ribitylamino)uracil (R00066, EC 2.5.1.9). Catalysed by riboflavin synthase: Daci_5723.
(8) Riboflavin => FMN. ATP + Riboflavin <=> ADP + FMN (R00549, EC 2.7.1.26). Catalysed by riboflavin kinase / FMN adenylyltransferase: Daci_5383.
(9) FMN => FAD. ATP + FMN <=> Diphosphate + FAD (R00161, EC 2.7.7.2). Catalysed by riboflavin kinase / FMN adenylyltransferase: Daci_5383.

Tetrahydrofolate biosynthesis, GTP => THF (module M00126, complete in this genome)
(1) GTP => Formamidopyrimidine nucleoside triphosphate. GTP + H2O <=> Formamidopyrimidine nucleoside triphosphate (R00428, EC 3.5.4.16). Catalysed by GTP cyclohydrolase IA: Daci_5449; GTP cyclohydrolase IB: Daci_3650.
(2) Formamidopyrimidine nucleoside triphosphate => 2,5-Diaminopyrimidine nucleoside triphosphate. Formamidopyrimidine nucleoside triphosphate + H2O <=> 2,5-Diaminopyrimidine nucleoside triphosphate + Formate (R05046, EC 3.5.4.16). Catalysed by GTP cyclohydrolase IA: Daci_5449; GTP cyclohydrolase IB: Daci_3650.
(3) 2,5-Diaminopyrimidine nucleoside triphosphate <=> 2,5-Diamino-6-(5'-triphosphoryl-3',4'-trihydroxy-2'-oxopentyl)-amino-4-oxopyrimidine (R05048, EC 3.5.4.16). Catalysed by GTP cyclohydrolase IA: Daci_5449; GTP cyclohydrolase IB: Daci_3650.
(4) 2,5-Diamino-6-(5'-triphosphoryl-3',4'-trihydroxy-2'-oxopentyl)-amino-4-oxopyrimidine => 7,8-Dihydroneopterin 3'-triphosphate. 7,8-Dihydroneopterin 3'-triphosphate + H2O <=> 2,5-Diamino-6-(5'-triphosphoryl-3',4'-trihydroxy-2'-oxopentyl)-amino-4-oxopyrimidine (R04639, EC 3.5.4.16). Catalysed by GTP cyclohydrolase IA: Daci_5449; GTP cyclohydrolase IB: Daci_3650.
(5) 7,8-Dihydroneopterin 3'-triphosphate => Dihydroneopterin phosphate. 7,8-Dihydroneopterin 3'-triphosphate + H2O <=> Dihydroneopterin phosphate + Diphosphate (R04638, EC 3.6.1.67). Catalysed by dihydroneopterin triphosphate diphosphatase: Daci_5451.
(6) Dihydroneopterin phosphate => 7,8-Dihydroneopterin. Reaction R04621. No gene is listed for this step.
- Alternative to steps 5-6: 7,8-Dihydroneopterin 3'-triphosphate => 7,8-Dihydroneopterin. 7,8-Dihydroneopterin 3'-triphosphate + 3 H2O <=> 7,8-Dihydroneopterin + 3 Orthophosphate (R04620, EC 3.1.3.1). Catalysed by alkaline phosphatase: Daci_5567, Daci_5568; alkaline phosphatase D: Daci_2357, Daci_4037, Daci_5032.
(7) 7,8-Dihydroneopterin => 6-(Hydroxymethyl)-7,8-dihydropterin. 7,8-Dihydroneopterin <=> Glycolaldehyde + 6-(Hydroxymethyl)-7,8-dihydropterin (R03504, EC 4.1.2.25). Catalysed by 7,8-dihydroneopterin aldolase/epimerase/oxygenase: Daci_1249.
(8) 6-(Hydroxymethyl)-7,8-dihydropterin => 6-Hydroxymethyl-7,8-dihydropterin diphosphate. ATP + 6-(Hydroxymethyl)-7,8-dihydropterin <=> AMP + 6-Hydroxymethyl-7,8-dihydropterin diphosphate (R03503, EC 2.7.6.3). Catalysed by 2-amino-4-hydroxy-6-hydroxymethyldihydropteridine diphosphokinase: Daci_2189.
(9) From the product of step 7: 6-(Hydroxymethyl)-7,8-dihydropterin => Dihydropteroate. 6-(Hydroxymethyl)-7,8-dihydropterin + 4-Aminobenzoate <=> Dihydropteroate + H2O (R03066, EC 2.5.1.15). Catalysed by dihydropteroate synthase: Daci_4924.
(10) From the product of step 8: 6-Hydroxymethyl-7,8-dihydropterin diphosphate => Dihydropteroate. 6-Hydroxymethyl-7,8-dihydropterin diphosphate + 4-Aminobenzoate <=> Diphosphate + Dihydropteroate (R03067, EC 2.5.1.15). Catalysed by dihydropteroate synthase: Daci_4924.
(11) Dihydropteroate => Dihydrofolate. ATP + Dihydropteroate + L-Glutamate <=> ADP + Orthophosphate + Dihydrofolate (R02237, EC 6.3.2.12, 6.3.2.17). Catalysed by dihydrofolate synthase / folylpolyglutamate synthase: Daci_4772.
(12) Dihydrofolate <=> Tetrahydrofolate. Tetrahydrofolate + NAD+ <=> Dihydrofolate + NADH + H+ (R00936, EC 1.5.1.3). Catalysed by dihydrofolate reductase: Daci_4971. Alternatively: Tetrahydrofolate + NADP+ <=> Dihydrofolate + NADPH + H+ (R00939, EC 1.5.1.3). Catalysed by dihydrofolate reductase: Daci_4971.

Pyrimidine ribonucleotide biosynthesis, UMP => UDP/UTP,CDP/CTP (module M00052, complete in this genome)
(1) UMP <=> UDP. ATP + UMP <=> ADP + UDP (R00158, EC 2.7.4.22). Catalysed by uridylate kinase: Daci_4946.
(2) UDP <=> UTP. ATP + UDP <=> ADP + UTP (R00156, EC 2.7.4.6). Catalysed by nucleoside-diphosphate kinase: Daci_5023.
(3) UTP => CTP. ATP + UTP + Ammonia <=> ADP + Orthophosphate + CTP (R00571, EC 6.3.4.2). Catalysed by CTP synthase: Daci_5105. Alternatively: ATP + UTP + L-Glutamine + H2O <=> ADP + Orthophosphate + CTP + L-Glutamate (R00573, EC 6.3.4.2). Catalysed by CTP synthase: Daci_5105.
(4) CTP <=> CDP. ATP + CDP <=> ADP + CTP (R00570, EC 2.7.4.6). Catalysed by nucleoside-diphosphate kinase: Daci_5023.

Pantothenate biosynthesis, valine/L-aspartate => pantothenate (module M00119, complete in this genome)
(1) L-Valine <=> 3-Methyl-2-oxobutanoic acid. L-Valine + 2-Oxoglutarate <=> 3-Methyl-2-oxobutanoic acid + L-Glutamate (R01214, EC 2.6.1.42). Catalysed by branched-chain amino acid aminotransferase: Daci_0316.
(2) 3-Methyl-2-oxobutanoic acid => 2-Dehydropantoate. 5,10-Methylenetetrahydrofolate + 3-Methyl-2-oxobutanoic acid + H2O <=> Tetrahydrofolate + 2-Dehydropantoate (R01226, EC 2.1.2.11). Catalysed by 3-methyl-2-oxobutanoate hydroxymethyltransferase: Daci_1822.
(3) 2-Dehydropantoate => (R)-Pantoate. (R)-Pantoate + NADP+ <=> 2-Dehydropantoate + NADPH + H+ (R02472, EC 1.1.1.169). Catalysed by 2-dehydropantoate 2-reductase: Daci_1546, Daci_1796, Daci_4496, Daci_5051.
(4) New starting compound: L-Aspartate => beta-Alanine. L-Aspartate <=> beta-Alanine + CO2 (R00489, EC 4.1.1.11). Catalysed by aspartate 1-decarboxylase: Daci_1835.
(5) (R)-Pantoate + beta-Alanine => Pantothenate. ATP + (R)-Pantoate + beta-Alanine <=> AMP + Diphosphate + Pantothenate (R02473, EC 6.3.2.1). Catalysed by pantoate--beta-alanine ligase: Daci_1821.

Coenzyme A biosynthesis, pantothenate => CoA (module M00120, complete in this genome)
(1) Pantothenate => D-4'-Phosphopantothenate. ATP + Pantothenate <=> ADP + D-4'-Phosphopantothenate (R03018, EC 2.7.1.33). Catalysed by type III pantothenate kinase: Daci_1298.
(2) D-4'-Phosphopantothenate => (R)-4'-Phosphopantothenoyl-L-cysteine. CTP + D-4'-Phosphopantothenate + L-Cysteine <=> CMP + Diphosphate + (R)-4'-Phosphopantothenoyl-L-cysteine (R04231, EC 6.3.2.5). Catalysed by phosphopantothenoylcysteine decarboxylase / phosphopantothenate---cysteine ligase: Daci_5104.
(3) (R)-4'-Phosphopantothenoyl-L-cysteine => Pantetheine 4'-phosphate. (R)-4'-Phosphopantothenoyl-L-cysteine <=> Pantetheine 4'-phosphate + CO2 (R03269, EC 4.1.1.36). Catalysed by phosphopantothenoylcysteine decarboxylase / phosphopantothenate---cysteine ligase: Daci_5104.
(4) Pantetheine 4'-phosphate => Dephospho-CoA. ATP + Pantetheine 4'-phosphate <=> Diphosphate + Dephospho-CoA (R03035, EC 2.7.7.3). Catalysed by pantetheine-phosphate adenylyltransferase: Daci_1803.
(5) Dephospho-CoA => CoA. ATP + Dephospho-CoA <=> ADP + CoA (R00130, EC 2.7.1.24). Catalysed by dephospho-CoA kinase: Daci_5491.

Biotin biosynthesis, pimeloyl-ACP/CoA => biotin (module M00123, complete in this genome)
(1) Pimeloyl-[acyl-carrier protein] => 8-Amino-7-oxononanoate. Pimeloyl-[acyl-carrier protein] + L-Alanine <=> 8-Amino-7-oxononanoate + Acyl-carrier protein + CO2 (R10124, EC 2.3.1.47). Catalysed by 8-amino-7-oxononanoate synthase: Daci_1832.
(2) New starting compound: Pimeloyl-CoA => 8-Amino-7-oxononanoate. Pimeloyl-CoA + L-Alanine <=> 8-Amino-7-oxononanoate + CoA + CO2 (R03210, EC 2.3.1.47). Catalysed by 8-amino-7-oxononanoate synthase: Daci_1832.
(3) 8-Amino-7-oxononanoate => 7,8-Diaminononanoate. S-Adenosyl-L-methionine + 8-Amino-7-oxononanoate <=> S-Adenosyl-4-methylthio-2-oxobutanoate + 7,8-Diaminononanoate (R03231, EC 2.6.1.62). Catalysed by adenosylmethionine---8-amino-7-oxononanoate aminotransferase: Daci_1834.
(4) 7,8-Diaminononanoate => Dethiobiotin. ATP + 7,8-Diaminononanoate + CO2 <=> ADP + Orthophosphate + Dethiobiotin (R03182, EC 6.3.3.3). Catalysed by dethiobiotin synthetase: Daci_1833.
(5) Dethiobiotin => Biotin. Dethiobiotin + Sulfur donor + 2 S-Adenosyl-L-methionine + 2 e- + 2 H+ <=> Biotin + 2 L-Methionine + 2 5'-Deoxyadenosine (R01078, EC 2.8.1.6). Catalysed by biotin synthase: Daci_3779.

Molybdenum cofactor biosynthesis, GTP => molybdenum cofactor (module M00880, complete in this genome)
(1) GTP => (8S)-3',8-Cyclo-7,8-dihydroguanosine 5'-triphosphate. GTP + S-Adenosyl-L-methionine + Reduced acceptor <=> (8S)-3',8-Cyclo-7,8-dihydroguanosine 5'-triphosphate + 5'-Deoxyadenosine + L-Methionine + Acceptor (R09394, EC 4.1.99.22). Catalysed by GTP 3',8-cyclase: Daci_4885.
(2) (8S)-3',8-Cyclo-7,8-dihydroguanosine 5'-triphosphate => Precursor Z. (8S)-3',8-Cyclo-7,8-dihydroguanosine 5'-triphosphate + H2O <=> Precursor Z + Diphosphate (R11372, EC 4.6.1.17). Catalysed by cyclic pyranopterin monophosphate synthase: Daci_0861.
(3) Precursor Z => Molybdopterin. Precursor Z + 2 Thiocarboxy-[sulfur-carrier protein] <=> Molybdopterin + 2 Sulfur-carrier protein (R09395, EC 2.8.1.12). Catalysed by molybdopterin synthase catalytic subunit: Daci_5210.
(4) Molybdopterin => Adenylated molybdopterin. ATP + Molybdopterin <=> Diphosphate + Adenylated molybdopterin (R09726, EC 2.7.7.75). Catalysed by molybdopterin adenylyltransferase: Daci_2321.
(5) Adenylated molybdopterin => Molybdoenzyme molybdenum cofactor. Adenylated molybdopterin + Molybdate <=> Molybdoenzyme molybdenum cofactor + AMP + H2O (R09735, EC 2.10.1.1). Catalysed by molybdopterin molybdotransferase: Daci_4887, Daci_5216.

Adenine ribonucleotide biosynthesis, IMP => ADP,ATP (module M00049, complete in this genome)
(1) IMP => N6-(1,2-Dicarboxyethyl)-AMP. GTP + IMP + L-Aspartate <=> GDP + Orthophosphate + N6-(1,2-Dicarboxyethyl)-AMP (R01135, EC 6.3.4.4). Catalysed by adenylosuccinate synthase: Daci_5009.
(2) N6-(1,2-Dicarboxyethyl)-AMP => AMP. N6-(1,2-Dicarboxyethyl)-AMP <=> Fumarate + AMP (R01083, EC 4.3.2.2). Catalysed by adenylosuccinate lyase: Daci_0852.
(3) AMP => ADP. ATP + AMP <=> 2 ADP (R00127, EC 2.7.4.3). Catalysed by adenylate kinase: Daci_3567.
(4) ADP => ATP. ATP + NDP <=> ADP + Nucleoside triphosphate (R00331, EC 2.7.4.6). Catalysed by nucleoside-diphosphate kinase: Daci_5023.

Lipoic acid biosynthesis, plants and bacteria, octanoyl-ACP => dihydrolipoyl-E2/H (module M00881, complete in this genome)
(1) Octanoyl-[acp] => [Lipoyl-carrier protein E2]-N6-octanoyl-L-lysine. Octanoyl-[acp] + Lipoyl-carrier protein E2 <=> [Lipoyl-carrier protein E2]-N6-octanoyl-L-lysine + Acyl-carrier protein (R12427, EC 2.3.1.181). Catalysed by lipoyl(octanoyl) transferase: Daci_0411.
(2) [Lipoyl-carrier protein E2]-N6-octanoyl-L-lysine => Enzyme N6-(dihydrolipoyl)lysine. [Lipoyl-carrier protein E2]-N6-octanoyl-L-lysine + [Fe-S] cluster scaffold protein carrying a [4Fe-4S]2+ cluster + 2 S-Adenosyl-L-methionine + 2 Reduced [2Fe-2S] ferredoxin + 8 H+ <=> Enzyme N6-(dihydrolipoyl)lysine + [Fe-S] cluster scaffold protein + 2 Hydrogen sulfide + 4 Fe2+ + 2 L-Methionine + 2 5'-Deoxyadenosine + 2 Oxidized [2Fe-2S] ferredoxin (R12423, EC 2.8.1.8). Catalysed by lipoyl synthase: Daci_0410.
(3) From the substrate of step 1: Octanoyl-[acp] => [Glycine cleavage system H]-N6-octanoyl-L-lysine. Octanoyl-[acp] + Glycine cleavage system H <=> [Glycine cleavage system H]-N6-octanoyl-L-lysine + Acyl-carrier protein (R12428, EC 2.3.1.181). Catalysed by lipoyl(octanoyl) transferase: Daci_0411.
(4) [Glycine cleavage system H]-N6-octanoyl-L-lysine => Dihydrolipoylprotein. [Glycine cleavage system H]-N6-octanoyl-L-lysine + [Fe-S] cluster scaffold protein carrying a [4Fe-4S]2+ cluster + 2 S-Adenosyl-L-methionine + 2 Reduced [2Fe-2S] ferredoxin + 8 H+ <=> Dihydrolipoylprotein + [Fe-S] cluster scaffold protein + 2 Hydrogen sulfide + 4 Fe2+ + 2 L-Methionine + 2 5'-Deoxyadenosine + 2 Oxidized [2Fe-2S] ferredoxin (R12424, EC 2.8.1.8). Catalysed by lipoyl synthase: Daci_0410.

Glutathione biosynthesis, glutamate => glutathione (module M00118, complete in this genome)
(1) L-Glutamate => gamma-L-Glutamyl-L-cysteine. ATP + L-Glutamate + L-Cysteine <=> ADP + Orthophosphate + gamma-L-Glutamyl-L-cysteine (R00894, EC 6.3.2.2). Catalysed by glutamate---cysteine ligase: Daci_2471, Daci_5997.
(2) gamma-L-Glutamyl-L-cysteine => Glutathione. ATP + gamma-L-Glutamyl-L-cysteine + Glycine <=> ADP + Orthophosphate + Glutathione (R00497, EC 6.3.2.3). Catalysed by glutathione synthase: Daci_5994.

Cobalamin biosynthesis, anaerobic, uroporphyrinogen III => sirohydrochlorin => cobyrinate a,c-diamide (module M00924, partly present)
(1) Uroporphyrinogen III => Precorrin 2. Reaction R03194 (Daci_2368, Daci_2230), as in step 1 of module M00925.
(2) Precorrin 2 => Sirohydrochlorin. Reaction R03947. No gene is listed for this step.
(3) Sirohydrochlorin => Cobalt-sirohydrochlorin. Sirohydrochlorin + Cobalt ion <=> Cobalt-sirohydrochlorin + 2 H+ (R05807, EC 4.99.1.3). Catalysed by sirohydrochlorin cobaltochelatase: Daci_3536.
(4) Cobalt-sirohydrochlorin => Cobalt-factor III. Cobalt-sirohydrochlorin + S-Adenosyl-L-methionine <=> Cobalt-factor III + S-Adenosyl-L-homocysteine (R05808, EC 2.1.1.151). Catalysed by precorrin-2/cobalt-factor-2 C20-methyltransferase: Daci_5849.
(5) Cobalt-factor III => Cobalt-precorrin 4. S-Adenosyl-L-methionine + Cobalt-factor III + Reduced acceptor <=> S-Adenosyl-L-homocysteine + Cobalt-precorrin 4 + Acceptor (R11580, EC 2.1.1.272). Catalysed by precorrin-3B C17-methyltransferase / cobalt-factor III methyltransferase: Daci_5848.
(6) Cobalt-precorrin 4 => Cobalt-precorrin 5A. Cobalt-precorrin 4 + S-Adenosyl-L-methionine <=> Cobalt-precorrin 5A + S-Adenosyl-L-homocysteine (R05810, EC 2.1.1.271). Catalysed by precorrin-4/cobalt-precorrin-4 C11-methyltransferase: Daci_5844.
